phosphatidylethanolamine biosynthesis II in an organism or community that the file does not name
Subsystem of Core_model_1_0_0_alpha (Subasree514/Flux_Simulations), a genome-scale metabolic model of an organism or community that the file does not name. It holds 4 reactions.

- ATP + ETHANOL-AMINE → H+ + PHOSPHORYL-ETHANOLAMINE + ADP in the cytoplasm. ETHANOLAMINE-KINASE-RXN:Ethanolamine kinase (EC 2.7.1.82), no gene assigned.
- ETHANOL-AMINE + ATP → PHOSPHORYL-ETHANOLAMINE + ADP + H+ in the mitochondrion. 2.7.1.82-ethanolamine kinase, no gene assigned.
- CTP + H+ + PHOSPHORYL-ETHANOLAMINE → CDP-ETHANOLAMINE + PPi in the mitochondrion. 2.7.7.14-RXN, no gene assigned.
- 1,2-Diacyl-sn-glycerol [endoplasmic reticulum] + CDP-ETHANOLAMINE [mitochondrion] → H+ [cytoplasm] + CMP [mitochondrion] + L-1-PHOSPHATIDYL-ETHANOLAMINE [endoplasmic reticulum]. ETHANOLAMINEPHOSPHOTRANSFERASE-RXN:Ethanolaminephosphotransferase (EC 2.7.8.1), no gene assigned.